Pathway: Metabolic pathways - Vibrio anguillarum M3 (part 5 of 6)
KEGG pathway lag01100
Organism: Vibrio anguillarum M3 (Prokaryotes > Bacteria > other Gammaproteobacteria > Vibrio)
Projected from a reference pathway through KEGG orthologs, so not all of it need apply to this organism.
Only part of this genome's gene assignments is listed here.

Further reactions
* L-erythro-4-Hydroxyglutamate <=> L-1-Pyrroline-3-hydroxy-5-carboxylate. L-1-Pyrroline-3-hydroxy-5-carboxylate + NADP+ + 2 H2O <=> L-erythro-4-Hydroxyglutamate + NADPH + H+ (R04445, EC 1.2.1.88). Catalysed by RHH-type transcriptional regulator, proline utilization regulon repressor / proline dehydrogenase / delta 1-pyrroline-5-carboxylate dehydrogenase: N175_16825.
* L-erythro-4-Hydroxyglutamate <=> L-4-Hydroxyglutamate semialdehyde. L-erythro-4-Hydroxyglutamate + NADH + H+ <=> L-4-Hydroxyglutamate semialdehyde + NAD+ + H2O (R05051, EC 1.2.1.88). Catalysed by RHH-type transcriptional regulator, proline utilization regulon repressor / proline dehydrogenase / delta 1-pyrroline-5-carboxylate dehydrogenase: N175_16825.
* L-Serine + Glyoxylate <=> Glycine + Hydroxypyruvate. L-Serine + Pyruvate <=> Hydroxypyruvate + L-Alanine (R00585, EC 2.6.1.51). Catalysed by alanine-glyoxylate transaminase / serine-glyoxylate transaminase / serine-pyruvate transaminase: N175_14075.
* L-Threonine <=> L-2-Amino-3-oxobutanoic acid. L-Threonine + NAD+ <=> L-2-Amino-3-oxobutanoic acid + NADH + H+ (R01465, EC 1.1.1.103). Catalysed by threonine 3-dehydrogenase: tdh (N175_15860).
* Ammonia <=> Carbamoyl phosphate. ATP + Ammonia + HCO3- <=> ADP + Carbamoyl phosphate + H2O (R00150, EC 2.7.2.2). Catalysed by carbamate kinase: N175_02510.
* Pyruvate <=> (S)-Lactate. (S)-Lactate + 2 Ferricytochrome c <=> Pyruvate + 2 Ferrocytochrome c + 2 H+ (R00196, EC 1.1.2.3). Catalysed by L-lactate dehydrogenase (cytochrome): lldD (N175_16505).
* Acetate <=> Acetyl adenylate. ATP + Acetate <=> Diphosphate + Acetyl adenylate (R00316, EC 6.2.1.1). Catalysed by acetyl-CoA synthetase: N175_02435.
* Acetyl adenylate <=> Acetyl-CoA. Acetyl adenylate + CoA <=> AMP + Acetyl-CoA (R00236, EC 6.2.1.1). Catalysed by acetyl-CoA synthetase: N175_02435.
* Acetyl phosphate <=> Acetate. Acetyl phosphate + H2O <=> Acetate + Orthophosphate (R00317, EC 3.6.1.7). Catalysed by acylphosphatase: N175_08705.
* Pyruvate <=> Acetyl-CoA. Pyruvate + CoA + NAD+ <=> Acetyl-CoA + CO2 + NADH + H+ (R00209, EC 1.2.1.104). Catalysed by pyruvate dehydrogenase E1 component: aceE (N175_12730); dihydrolipoyl dehydrogenase: N175_02790, N175_12720; pyruvate dehydrogenase E2 component (dihydrolipoyllysine-residue acetyltransferase): N175_12725.
* Pyruvate <=> Acetyl-CoA. Acetyl-CoA + Formate <=> CoA + Pyruvate (R00212, EC 2.3.1.54). Catalysed by formate C-acetyltransferase: N175_06605.
* Pyruvate <=> L-Cysteine. L-Cysteine + H2O <=> Hydrogen sulfide + Pyruvate + Ammonia (R00782, EC 4.4.1.13). Catalysed by cysteine-S-conjugate beta-lyase: N175_09205.
* L-Cystine <=> Thiocysteine. L-Cystine + H2O <=> Pyruvate + Ammonia + Thiocysteine (R02408, EC 4.4.1.13). Catalysed by cysteine-S-conjugate beta-lyase: N175_09205.
* L-Cysteate <=> 3-Sulfopyruvate. L-Cysteate + 2-Oxoglutarate <=> 3-Sulfopyruvate + L-Glutamate (R02433, EC 2.6.1.1). Catalysed by aspartate aminotransferase: N175_15095.
* Pyruvate <=> Mercaptopyruvate. Mercaptopyruvate + Thioredoxin <=> Hydrogen sulfide + Pyruvate + Thioredoxin disulfide (R03105, EC 2.8.1.2). Catalysed by thiosulfate/3-mercaptopyruvate sulfurtransferase: N175_14990.
* L-Cysteine <=> D-Cysteine (R00903, EC 5.1.1.10). Catalysed by amino-acid racemase: N175_07880.
* 3-Sulfinylpyruvate <=> 3-Sulfino-L-alanine. 3-Sulfino-L-alanine + 2-Oxoglutarate <=> 3-Sulfinylpyruvate + L-Glutamate (R02619, EC 2.6.1.1). Catalysed by aspartate aminotransferase: N175_15095.
* L-Cysteine + [Enzyme]-cysteine <=> [Enzyme]-S-sulfanylcysteine. [Enzyme]-cysteine + L-Cysteine <=> [Enzyme]-S-sulfanylcysteine + L-Alanine (R07460, EC 2.8.1.7). Catalysed by cysteine desulfurase: N175_11725.
* Mercaptopyruvate <=> L-Cysteine. L-Cysteine + 2-Oxoglutarate <=> Mercaptopyruvate + Glutamate (R00896, EC 2.6.1.1). Catalysed by aspartate aminotransferase: N175_15095.
* Methylglyoxal <=> Hydroxyacetone. Methylglyoxal + NADPH + H+ <=> Hydroxyacetone + NADP+ (R02528, EC 1.1.1.-). Catalysed by NADP-dependent alcohol dehydrogenase: N175_15245.
* Oxaloacetate <=> L-Aspartate. L-Aspartate + H2O + Oxygen <=> Oxaloacetate + Ammonia + Hydrogen peroxide (R00357, EC 1.4.3.16). Catalysed by L-aspartate oxidase: N175_03725.
* Oxaloacetate <=> Pyruvate. Oxaloacetate + 2 Sodium cation <=> Pyruvate + CO2 + 2 Sodium cation (R12212, EC 7.2.4.2). Catalysed by oxaloacetate decarboxylase (Na+ extruding) subunit alpha: N175_08965, N175_12875; oxaloacetate decarboxylase (Na+ extruding) subunit gamma: N175_08970, N175_12880; carboxybiotin decarboxylase: N175_08960, N175_12870.
* Glyoxylate <=> Glycolate. Glycolate + NAD+ <=> Glyoxylate + NADH + H+ (R00717, EC 1.1.1.29). Catalysed by glycerate dehydrogenase: N175_03490.
* 2-Oxoglutarate <=> Succinyl-CoA. 2-Oxoglutarate + CoA + NAD+ <=> Succinyl-CoA + CO2 + NADH + H+ (R08549, EC 1.2.1.105). Catalysed by 2-oxoglutarate dehydrogenase E1 component: N175_05545; dihydrolipoyl dehydrogenase: N175_02790, N175_12720; 2-oxoglutarate dehydrogenase E2 component (dihydrolipoamide succinyltransferase): N175_05550.
* D-Glutamate <=> D-Glutamine. D-Glutamine + H2O <=> D-Glutamate + Ammonia (R01579, EC 3.5.1.2). Catalysed by glutaminase: N175_13610.
* L-Glutamine <=> D-Glutamine (R00579, EC 5.1.1.10). Catalysed by amino-acid racemase: N175_07880.
* Long-chain acyl-[acyl-carrier protein] <=> 5'-Methylthioadenosine. Acyl-[acyl-carrier protein] + S-Adenosyl-L-methionine <=> Acyl-carrier protein + 5'-Methylthioadenosine + N-Acyl-L-homoserine lactone (R08940, EC 2.3.1.184). Catalysed by acyl homoserine lactone synthase: N175_15970; acyl homoserine lactone synthase: N175_16145.
* 2-Methylprop-2-enoyl-CoA <=> (S)-3-Hydroxyisobutyryl-CoA. 2-Methylprop-2-enoyl-CoA + H2O <=> (S)-3-Hydroxyisobutyryl-CoA (R04224, EC 4.2.1.17). Catalysed by 3-hydroxyacyl-CoA dehydrogenase / enoyl-CoA hydratase / 3-hydroxybutyryl-CoA epimerase: fadJ; 3-hydroxyacyl-CoA dehydrogenase / enoyl-CoA hydratase / 3-hydroxybutyryl-CoA epimerase / enoyl-CoA isomerase: fadB.
* (S)-3-Hydroxyisobutyrate <=> (S)-Methylmalonate semialdehyde. (S)-3-Hydroxyisobutyrate + NAD+ <=> (S)-Methylmalonate semialdehyde + NADH + H+ (R05066, EC 1.1.1.31). Catalysed by 3-hydroxyisobutyrate dehydrogenase: N175_17000.
* (S)-Methylmalonate semialdehyde <=> Propanoyl-CoA. (S)-Methylmalonate semialdehyde + CoA + NAD+ <=> Propanoyl-CoA + CO2 + NADH + H+ (R00935, EC 1.2.1.27). Catalysed by malonate-semialdehyde dehydrogenase (acetylating) / methylmalonate-semialdehyde dehydrogenase: N175_08075.
* Phenylpyruvate <=> 2-Hydroxyphenylacetate. Phenylpyruvate + Oxygen <=> 2-Hydroxyphenylacetate + CO2 (R01372, EC 1.13.11.27). Catalysed by 4-hydroxyphenylpyruvate dioxygenase: N175_08225.
* L-Phenylalanine <=> L-Tyrosine. Tetrahydrobiopterin + L-Phenylalanine + Oxygen <=> Dihydrobiopterin + L-Tyrosine + H2O (R01795, EC 1.14.16.1). Catalysed by phenylalanine-4-hydroxylase: phhA (N175_18040).
* Itaconate <=> Itaconyl-CoA. ATP + Itaconate + CoA <=> ADP + Orthophosphate + Itaconyl-CoA (R02404, EC 6.2.1.5). Catalysed by succinyl-CoA synthetase alpha subunit: N175_05560; succinyl-CoA synthetase beta subunit: sucC.
* Glycerone phosphate <=> Methylglyoxal. Glycerone phosphate <=> Methylglyoxal + Orthophosphate (R01016, EC 4.2.3.3). Catalysed by methylglyoxal synthase: mgsA (N175_15285).
* 2-Deoxy-5-keto-D-gluconic acid 6-phosphate <=> 2-Deoxy-5-keto-D-gluconic acid. 2-Deoxy-5-keto-D-gluconic acid + ATP <=> 2-Deoxy-5-keto-D-gluconic acid 6-phosphate + ADP (R05661, EC 2.7.1.92). Catalysed by 5-dehydro-2-deoxygluconokinase: N175_08060.
* D-Ribulose 5-phosphate <=> D-Ribulose. ATP + D-Ribulose <=> ADP + D-Ribulose 5-phosphate (R01526, EC 2.7.1.16). Catalysed by L-ribulokinase: N175_01385.
* GTP <=> GMP. GTP + H2O <=> GMP + Diphosphate (R00426, EC 3.6.1.9). Catalysed by nucleoside triphosphate diphosphatase: mazG.
* GTP <=> Guanosine 3'-diphosphate 5'-triphosphate. ATP + GTP <=> AMP + Guanosine 3'-diphosphate 5'-triphosphate (R00429, EC 2.7.6.5). Catalysed by GTP pyrophosphokinase: relA (N175_03795); GTP diphosphokinase / guanosine-3',5'-bis(diphosphate) 3'-diphosphatase: N175_00070.
* Guanosine 3'-diphosphate 5'-triphosphate <=> Guanosine 3',5'-bis(diphosphate). Guanosine 3'-diphosphate 5'-triphosphate + H2O <=> Guanosine 3',5'-bis(diphosphate) + Orthophosphate (R03409, EC 3.6.1.11, 3.6.1.40). Catalysed by exopolyphosphatase / guanosine-5'-triphosphate,3'-diphosphate pyrophosphatase: N175_00045, N175_11830.
* Guanosine 3',5'-bis(diphosphate) <=> GDP. Guanosine 3',5'-bis(diphosphate) + H2O <=> GDP + Diphosphate (R00336, EC 3.1.7.2). Catalysed by GTP diphosphokinase / guanosine-3',5'-bis(diphosphate) 3'-diphosphatase: N175_00070.
* GTP <=> 3',5'-Cyclic GMP. GTP <=> 3',5'-Cyclic GMP + Diphosphate (R00434, EC 4.6.1.1). Catalysed by adenylate cyclase, class 1: cyaA (N175_00720).
* GMP <=> Guanosine. ATP + Guanosine <=> ADP + GMP (R01228, EC 2.7.1.73). Catalysed by inosine kinase: N175_09550, N175_15625.
* Guanine <=> GMP. GMP + Diphosphate <=> Guanine + 5-Phospho-alpha-D-ribose 1-diphosphate (R01229, EC 2.4.2.22, 2.4.2.8). Catalysed by hypoxanthine phosphoribosyltransferase: N175_12710; xanthine phosphoribosyltransferase: N175_04615.
* Xanthine <=> Xanthosine 5'-phosphate. Xanthosine 5'-phosphate + Diphosphate <=> Xanthine + 5-Phospho-alpha-D-ribose 1-diphosphate (R02142, EC 2.4.2.22, 2.4.2.8). Catalysed by hypoxanthine phosphoribosyltransferase: N175_12710; xanthine phosphoribosyltransferase: N175_04615.
* Xanthosine 5'-phosphate <=> Xanthosine. Xanthosine 5'-phosphate + H2O <=> Xanthosine + Orthophosphate (R02719, EC 3.1.3.5). Catalysed by 5'-nucleotidase: N175_14890; 5'/3'-nucleotidase: surE; 5'-nucleotidase / UDP-sugar diphosphatase: ushA.
* Xanthosine <=> Xanthine. Xanthosine + Orthophosphate <=> Xanthine + alpha-D-Ribose 1-phosphate (R02297, EC 2.4.2.1). Catalysed by purine-nucleoside phosphorylase: deoD; purine/pyrimidine-nucleoside phosphorylase: N175_16255.
* dGTP <=> dGMP. dGTP + H2O <=> dGMP + Diphosphate (R01855, EC 3.6.1.-). Catalysed by XTP/dITP diphosphohydrolase: N175_13600.
* dGTP <=> Deoxyguanosine. dGTP + H2O <=> Deoxyguanosine + Triphosphate (R01856, EC 3.1.5.1). Catalysed by dGTPase: N175_05985.
* Deoxyguanosine <=> dGMP. dGMP + H2O <=> Deoxyguanosine + Orthophosphate (R01968, EC 3.1.3.5, 3.1.3.89). Catalysed by 5'-nucleotidase: N175_14890; 5'/3'-nucleotidase: surE; 5'-deoxynucleotidase: N175_05990; 5'-nucleotidase / UDP-sugar diphosphatase: ushA.
* Deoxyguanosine <=> Guanine. Deoxyguanosine + Orthophosphate <=> Guanine + 2-Deoxy-D-ribose 1-phosphate (R01969, EC 2.4.2.1). Catalysed by purine-nucleoside phosphorylase: deoD.
* GTP <=> dGTP. GTP + Formate <=> dGTP + CO2 + H2O (R11633, EC 1.1.98.6). Catalysed by ribonucleoside-triphosphate reductase (formate): N175_15105.
* Tetrahydrofolate <=> 10-Formyltetrahydrofolate. 10-Formyltetrahydrofolate + H2O <=> Formate + Tetrahydrofolate (R00944, EC 3.5.1.10). Catalysed by formyltetrahydrofolate deformylase: N175_10180.
* Tetrahydrofolate <=> 10-Formyltetrahydrofolate. L-Methionyl-tRNA + 10-Formyltetrahydrofolate <=> Tetrahydrofolate + N-Formylmethionyl-tRNA (R03940, EC 2.1.2.9). Catalysed by methionyl-tRNA formyltransferase: fmt (N175_00830).
* Tetrahydrofolate <=> 5,10-Methenyltetrahydrofolate. 5'-Phosphoribosylglycinamide + 5,10-Methenyltetrahydrofolate + H2O <=> 5'-Phosphoribosyl-N-formylglycinamide + Tetrahydrofolate (R04326, EC 2.1.2.2). Catalysed by phosphoribosylglycinamide formyltransferase 1: purN.
* Thiosulfate <=> Sulfite. Thiosulfate + Cyanide ion <=> Sulfite + Thiocyanate (R01931, EC 2.8.1.1). Catalysed by thiosulfate/3-mercaptopyruvate sulfurtransferase: N175_14990; thiosulfate sulfurtransferase: N175_00535.
* P1,P4-Bis(5'-adenosyl)tetraphosphate <=> ADP. P1,P4-Bis(5'-adenosyl)tetraphosphate + H2O <=> 2 ADP (R00125, EC 3.6.1.41). Catalysed by bis(5'-nucleosyl)-tetraphosphatase (symmetrical): apaH (N175_13715).
* AMP <=> Adenine. AMP + H2O <=> Adenine + D-Ribose 5-phosphate (R00182, EC 3.2.2.4). Catalysed by pyrimidine/purine-5'-nucleotide nucleosidase: N175_11120.
* Adenosine <=> Adenine. Adenosine + Orthophosphate <=> Adenine + alpha-D-Ribose 1-phosphate (R01561, EC 2.4.2.1). Catalysed by purine-nucleoside phosphorylase: deoD; purine/pyrimidine-nucleoside phosphorylase: N175_16255.
* AMP <=> Adenine. AMP + Diphosphate <=> Adenine + 5-Phospho-alpha-D-ribose 1-diphosphate (R00190, EC 2.4.2.7). Catalysed by adenine phosphoribosyltransferase: N175_10265.
* ATP <=> AMP. ATP + H2O <=> AMP + Diphosphate (R00087, EC 3.6.1.9). Catalysed by nucleoside triphosphate diphosphatase: mazG.
* ATP <=> 3',5'-Cyclic AMP. ATP <=> 3',5'-Cyclic AMP + Diphosphate (R00089, EC 4.6.1.1). Catalysed by adenylate cyclase, class 1: cyaA.
* 3',5'-Cyclic AMP <=> AMP. 3',5'-Cyclic AMP + H2O <=> AMP (R00191, EC 3.1.4.53). Catalysed by 3',5'-cyclic-AMP phosphodiesterase: N175_03895.
* dADP <=> dAMP. ATP + dAMP <=> ADP + dADP (R01547, EC 2.7.4.3). Catalysed by adenylate kinase: adk.
* dAMP <=> Deoxyadenosine. dAMP + H2O <=> Deoxyadenosine + Orthophosphate (R02088, EC 3.1.3.5, 3.1.3.89). Catalysed by 5'-nucleotidase: N175_14890; 5'/3'-nucleotidase: surE; 5'-deoxynucleotidase: N175_05990; 5'-nucleotidase / UDP-sugar diphosphatase: ushA.
* Deoxyadenosine <=> Deoxyinosine. Deoxyadenosine + H2O <=> Deoxyinosine + Ammonia (R02556, EC 3.5.4.4). Catalysed by adenosine deaminase: N175_00315.
* Deoxyadenosine <=> Adenine. Deoxyadenosine + Orthophosphate <=> Adenine + 2-Deoxy-D-ribose 1-phosphate (R02557, EC 2.4.2.1). Catalysed by purine-nucleoside phosphorylase: deoD.
* ATP <=> dATP. ATP + Formate <=> dATP + CO2 + H2O (R11634, EC 1.1.98.6). Catalysed by ribonucleoside-triphosphate reductase (formate): N175_15105.
* L-Methionine <=> L-Methionine S-oxide. L-Methionine + Thioredoxin disulfide + H2O <=> L-Methionine S-oxide + Thioredoxin (R02025, EC 1.8.4.14). Catalysed by L-methionine (R)-S-oxide reductase: N175_08605.
* Cob(I)yrinate a,c diamide <=> Adenosyl cobyrinate a,c diamide. Cob(I)yrinate a,c diamide + ATP <=> Adenosyl cobyrinate a,c diamide + Triphosphate (R05220, EC 2.5.1.17). Catalysed by cob(I)alamin adenosyltransferase: N175_10330.
* 1-(5'-Phosphoribosyl)-5-amino-4-imidazolecarboxamide <=> 5-Amino-4-imidazolecarboxyamide. 1-(5'-Phosphoribosyl)-5-amino-4-imidazolecarboxamide + Diphosphate <=> 5-Amino-4-imidazolecarboxyamide + 5-Phospho-alpha-D-ribose 1-diphosphate (R04378, EC 2.4.2.7). Catalysed by adenine phosphoribosyltransferase: N175_10265.
* IMP <=> Inosine. ATP + Inosine <=> ADP + IMP (R01131, EC 2.7.1.73). Catalysed by inosine kinase: N175_09550, N175_15625.
* Hypoxanthine <=> Deoxyinosine. Deoxyinosine + Orthophosphate <=> Hypoxanthine + 2-Deoxy-D-ribose 1-phosphate (R02748, EC 2.4.2.1). Catalysed by purine-nucleoside phosphorylase: deoD.
* IMP <=> Hypoxanthine. IMP + Diphosphate <=> Hypoxanthine + 5-Phospho-alpha-D-ribose 1-diphosphate (R01132, EC 2.4.2.8). Catalysed by hypoxanthine phosphoribosyltransferase: N175_12710.
* IMP <=> GMP. IMP + Ammonia + NADP+ <=> GMP + NADPH + H+ (R01134, EC 1.7.1.7). Catalysed by GMP reductase: N175_15980.
* Dimethylallyl diphosphate <=> tRNA containing 6-isopentenyladenosine. Dimethylallyl diphosphate + tRNA adenine <=> Diphosphate + tRNA containing 6-isopentenyladenosine (R01122, EC 2.5.1.75). Catalysed by tRNA dimethylallyltransferase: miaA (N175_14285).
* 3-Methyl-2-oxobutanoic acid <=> L-Valine. L-Valine + Pyruvate <=> 3-Methyl-2-oxobutanoic acid + L-Alanine (R01215, EC 2.6.1.66). Catalysed by valine--pyruvate aminotransferase: avtA (N175_01035); alanine-synthesizing transaminase: N175_05995.
* 2-Oxobutanoate <=> Propanoyl-CoA. 2-Oxobutanoate + CoA <=> Propanoyl-CoA + Formate (R06987, EC 2.3.1.54). Catalysed by formate C-acetyltransferase: N175_06605.
* D-Fructose <=> D-Fructose 6-phosphate. ATP + D-Fructose <=> ADP + D-Fructose 6-phosphate (R00760, EC 2.7.1.4). Catalysed by fructokinase: N175_07570, N175_07650.
* D-Fructose 1-phosphate <=> Glycerone phosphate. D-Fructose 1-phosphate <=> Glycerone phosphate + D-Glyceraldehyde (R02568, EC 4.1.2.13). Catalysed by fructose-bisphosphate aldolase, class II: N175_13505.
* D-Fructose 1-phosphate <=> D-Fructose 1,6-bisphosphate. ATP + D-Fructose 1-phosphate <=> ADP + D-Fructose 1,6-bisphosphate (R13203, EC 2.7.1.56). Catalysed by 1-phosphofructokinase: fruK (N175_18350).
* D-Fructose <=> D-Fructose 1-phosphate. Protein N(pi)-phospho-L-histidine + D-Fructose <=> Protein histidine + D-Fructose 1-phosphate (R03232, EC 2.7.1.202). Catalysed by fructose PTS system EIIB component: N175_08880; fructose PTS system EIIBC or EIIC component: N175_18345.
* alpha-D-Glucose <=> Dextrin. Dextrin + H2O <=> D-Glucose + Dextrin (R01791, EC 3.2.1.10). Catalysed by oligo-1,6-glucosidase: N175_17635.
* alpha-D-Glucose 6-phosphate <=> alpha-D-Glucose. Protein N(pi)-phospho-L-histidine + D-Glucose <=> Protein histidine + alpha-D-Glucose 6-phosphate (R02738, EC 2.7.1.199). Catalysed by sugar PTS system EIIA component: N175_10770; glucose PTS system EIICB or EIICBA component: N175_05920.
* CTP <=> CMP. CTP + H2O <=> CMP + Diphosphate (R00515, EC 3.6.1.9). Catalysed by nucleoside triphosphate diphosphatase: mazG.
* CMP <=> Cytosine. CMP + H2O <=> Cytosine + D-Ribose 5-phosphate (R00510, EC 3.2.2.10). Catalysed by pyrimidine/purine-5'-nucleotide nucleosidase: N175_11120.
* CMP <=> Cytidine. CMP + H2O <=> Cytidine + Orthophosphate (R00511, EC 3.1.3.5, 3.1.3.-). Catalysed by 5'-nucleotidase: N175_14890; 5'/3'-nucleotidase: surE; pyrimidine 5'-nucleotidase: N175_14940; 5'-nucleotidase / UDP-sugar diphosphatase: ushA.
* Cytidine <=> Uridine. Cytidine + H2O <=> Uridine + Ammonia (R01878, EC 3.5.4.5). Catalysed by cytidine deaminase: N175_07065.
* Cytidine <=> Cytosine. Cytidine + Orthophosphate <=> Cytosine + alpha-D-Ribose 1-phosphate (R02296, EC 2.4.2.2). Catalysed by purine/pyrimidine-nucleoside phosphorylase: N175_16255.
* CMP <=> Cytidine. ATP + Cytidine <=> ADP + CMP (R00513, EC 2.7.1.48). Catalysed by uridine kinase: N175_10340.
* CMP <=> Cytidine. UTP + Cytidine <=> UDP + CMP (R00516). Catalysed by uridine kinase: N175_10340.
* CMP <=> Cytidine. GTP + Cytidine <=> GDP + CMP (R00517, EC 2.7.1.48). Catalysed by uridine kinase: N175_10340.
* CMP <=> Cytidine. dATP + Cytidine <=> dADP + CMP (R01548). Catalysed by uridine kinase: N175_10340.
* CMP <=> Cytidine. dGTP + Cytidine <=> dGDP + CMP (R02091). Catalysed by uridine kinase: N175_10340.
* CMP <=> Cytidine. dCTP + Cytidine <=> dCDP + CMP (R02371). Catalysed by uridine kinase: N175_10340.
* CMP <=> Cytidine. dUTP + Cytidine <=> dUDP + CMP (R02372). Catalysed by uridine kinase: N175_10340.
* CDP <=> CMP. ATP + CMP <=> ADP + CDP (R00512, EC 2.7.4.25). Catalysed by CMP/dCMP kinase: N175_09950.
* dUDP <=> dUMP. ATP + dUMP <=> ADP + dUDP (R02098, EC 2.7.4.9). Catalysed by dTMP kinase: N175_05905.
* dUMP <=> dCMP. dCMP + H2O <=> dUMP + Ammonia (R01663, EC 3.5.4.12). Catalysed by dCMP deaminase: N175_17985.
* dUTP <=> UTP. UTP + Formate <=> dUTP + CO2 + H2O (R11635, EC 1.1.98.6). Catalysed by ribonucleoside-triphosphate reductase (formate): N175_15105.
* CTP <=> dCTP. CTP + Formate <=> dCTP + CO2 + H2O (R11636, EC 1.1.98.6). Catalysed by ribonucleoside-triphosphate reductase (formate): N175_15105.
* Glutaconyl-1-CoA <=> Crotonoyl-CoA. Glutaconyl-1-CoA <=> Crotonoyl-CoA + CO2 (R03028, EC 1.3.8.6, 7.2.4.5). Catalysed by carboxybiotin decarboxylase: N175_08960, N175_12870.
* L-Serine <=> D-Serine (R00589, EC 5.1.1.10). Catalysed by amino-acid racemase: N175_07880.
* L-Serine <=> Dehydroalanine. L-Serine <=> Dehydroalanine + H2O (R00590, EC 4.3.1.17). Catalysed by L-serine dehydratase: N175_07815, N175_10040.
* L-Serine <=> 5,10-Methylenetetrahydromethanopterin. L-Serine + 5,6,7,8-Tetrahydromethanopterin <=> 5,10-Methylenetetrahydromethanopterin + Glycine + H2O (R09099, EC 2.1.2.1). Catalysed by glycine hydroxymethyltransferase: N175_10875, N175_18310.
* Chitobiose <=> N-Acetyl-D-glucosamine. Chitobiose + H2O <=> 2 N-Acetyl-D-glucosamine (R00022, EC 3.2.1.52). Catalysed by hexosaminidase: N175_04890.
* Chitobiose <=> N-Acetyl-alpha-D-glucosamine 1-phosphate. Chitobiose + Orthophosphate <=> N-Acetyl-D-glucosamine + N-Acetyl-alpha-D-glucosamine 1-phosphate (R09942, EC 2.4.1.280). Catalysed by N,N'-diacetylchitobiose phosphorylase: N175_12575.
* Uroporphyrinogen I <=> Coproporphyrinogen I. Uroporphyrinogen I <=> Coproporphyrinogen I + 4 CO2 (R04972, EC 4.1.1.37). Catalysed by uroporphyrinogen decarboxylase: hemE.
* alpha-D-Ribose 1-phosphate <=> D-Ribose 5-phosphate (R01057, EC 5.4.2.2, 5.4.2.7). Catalysed by phosphoglucomutase: N175_05505; phosphopentomutase: N175_04280.
* UMP <=> UTP. UTP + H2O <=> UMP + Diphosphate (R00662, EC 3.6.1.9, 3.6.1.-). Catalysed by nucleoside triphosphate diphosphatase: mazG; UTP pyrophosphatase: N175_07190.
* UMP <=> Uridine. UMP + H2O <=> Uridine + Orthophosphate (R00963, EC 3.1.3.5, 3.1.3.-). Catalysed by 5'-nucleotidase: N175_14890; 5'/3'-nucleotidase: surE; pyrimidine 5'-nucleotidase: N175_14940; 5'-nucleotidase / UDP-sugar diphosphatase: ushA.
* UMP <=> Uracil. UMP + Diphosphate <=> Uracil + 5-Phospho-alpha-D-ribose 1-diphosphate (R00966, EC 2.4.2.9). Catalysed by uracil phosphoribosyltransferase: upp (N175_04865).
* UMP <=> Uridine. UTP + Uridine <=> UDP + UMP (R00967). Catalysed by uridine kinase: N175_10340.
* UMP <=> Uridine. GTP + Uridine <=> GDP + UMP (R00968, EC 2.7.1.48). Catalysed by uridine kinase: N175_10340.
* UMP <=> Uridine. ITP + Uridine <=> IDP + UMP (R00970). Catalysed by uridine kinase: N175_10340.
* UMP <=> Uridine. dGTP + Uridine <=> dGDP + UMP (R01880). Catalysed by uridine kinase: N175_10340.
* UMP <=> Uridine. dTTP + Uridine <=> dTDP + UMP (R02097). Catalysed by uridine kinase: N175_10340.
* UMP <=> Uridine. dCTP + Uridine <=> dCDP + UMP (R02327). Catalysed by uridine kinase: N175_10340.
* UMP <=> Uridine. dUTP + Uridine <=> dUDP + UMP (R02332). Catalysed by uridine kinase: N175_10340.
* UMP <=> Uracil. UMP + H2O <=> Uracil + D-Ribose 5-phosphate (R12955, EC 3.2.2.10). Catalysed by pyrimidine/purine-5'-nucleotide nucleosidase: N175_11120.
* Riboflavin <=> FMN. FMN + H2O <=> Riboflavin + Orthophosphate (R00548, EC 3.1.3.102). Catalysed by FMN hydrolase / 5-amino-6-(5-phospho-D-ribitylamino)uracil phosphatase: N175_00685.
* Thiamin diphosphate <=> Thiamin monophosphate. Thiamin diphosphate + H2O <=> Thiamin monophosphate + Orthophosphate (R00615, EC 3.6.1.-). Catalysed by ribosome biogenesis GTPase / thiamine phosphate phosphatase: N175_14325, N175_18220.
* Thiamin diphosphate <=> Thiamin triphosphate. Thiamin diphosphate + ADP <=> Thiamin triphosphate + AMP (R11319, EC 2.7.4.3). Catalysed by adenylate kinase: adk.
* Inositol 1-phosphate <=> myo-Inositol. Inositol 1-phosphate + H2O <=> myo-Inositol + Orthophosphate (R01185, EC 3.1.3.25). Catalysed by myo-inositol-1(or 4)-monophosphatase: N175_11740.
* myo-Inositol <=> 2,4,6/3,5-Pentahydroxycyclohexanone. myo-Inositol + NAD+ <=> 2,4,6/3,5-Pentahydroxycyclohexanone + NADH + H+ (R01183, EC 1.1.1.18). Catalysed by myo-inositol 2-dehydrogenase / D-chiro-inositol 1-dehydrogenase: N175_08025.
* 2,4,6/3,5-Pentahydroxycyclohexanone <=> 3D-3,5/4-Trihydroxycyclohexane-1,2-dione. 2,4,6/3,5-Pentahydroxycyclohexanone <=> 3D-3,5/4-Trihydroxycyclohexane-1,2-dione + H2O (R02782, EC 4.2.1.44). Catalysed by inosose dehydratase: N175_08065.
* 3D-3,5/4-Trihydroxycyclohexane-1,2-dione <=> 5-Deoxy-D-glucuronate. 3D-3,5/4-Trihydroxycyclohexane-1,2-dione + H2O <=> 5-Deoxy-D-glucuronate (R08603, EC 3.7.1.22). Catalysed by 3D-(3,5/4)-trihydroxycyclohexane-1,2-dione acylhydrolase (decyclizing): N175_08055.
* 5-Deoxy-D-glucuronate <=> 2-Deoxy-5-keto-D-gluconic acid (R08503, EC 5.3.1.30). Catalysed by 5-deoxy-glucuronate isomerase: N175_08050.
* Menaquinone <=> Menaquinol. Menaquinone + H+ + NADH <=> Menaquinol + NAD+ (R02964, EC 1.6.5.2). Catalysed by NAD(P)H dehydrogenase (quinone): N175_05185.
* 2-Polyprenyl-6-methoxyphenol <=> 2-Polyprenyl-6-methoxy-1,4-benzoquinone. 2-Polyprenyl-6-methoxyphenol + Oxygen <=> 2-Polyprenyl-6-methoxy-1,4-benzoquinone + H2O (R08773, EC 1.14.13.-). Catalysed by 2-octaprenyl-6-methoxyphenol hydroxylase: N175_03690.
* 2-Polyprenyl-6-methoxy-1,4-benzoquinone <=> 2-Polyprenyl-3-methyl-6-methoxy-1,4-benzoquinone. 2-Polyprenyl-6-methoxy-1,4-benzoquinone + S-Adenosyl-L-methionine <=> 2-Polyprenyl-3-methyl-6-methoxy-1,4-benzoquinone + S-Adenosyl-L-homocysteine (R08774). Catalysed by demethylmenaquinone methyltransferase / 2-methoxy-6-polyprenyl-1,4-benzoquinol methylase: ubiE.
* 2-Polyprenyl-3-methyl-6-methoxy-1,4-benzoquinone <=> 2-Polyprenyl-3-methyl-5-hydroxy-6-methoxy-1,4-benzoquinone. 2-Polyprenyl-3-methyl-6-methoxy-1,4-benzoquinone + Reduced acceptor + Oxygen <=> 2-Polyprenyl-3-methyl-5-hydroxy-6-methoxy-1,4-benzoquinone + Acceptor + H2O (R08775, EC 1.14.13.-). Catalysed by 3-demethoxyubiquinol 3-hydroxylase: N175_10775.
* Links Ubiquinol and Ubiquinone. 2 Ubiquinol + Oxygen + 4 H+ <=> 2 Ubiquinone + 2 H2O + 4 H+ (R11325, EC 7.1.1.7). Catalysed by cytochrome bd ubiquinol oxidase subunit I: N175_06720, N175_07510; cytochrome bd ubiquinol oxidase subunit II: N175_06725, N175_07505.
* meso-2,6-Diaminoheptanedioate <=> UDP-N-acetylmuramoyl-L-alanyl-gamma-D-glutamyl-meso-2,6-diaminopimelate. ATP + UDP-N-acetylmuramoyl-L-alanyl-D-glutamate + meso-2,6-Diaminoheptanedioate <=> ADP + Orthophosphate + UDP-N-acetylmuramoyl-L-alanyl-gamma-D-glutamyl-meso-2,6-diaminopimelate (R02788, EC 6.3.2.13). Catalysed by UDP-N-acetylmuramoyl-L-alanyl-D-glutamate--2,6-diaminopimelate ligase: murE (N175_04020).
* UDP-N-acetylmuramoyl-L-alanyl-gamma-D-glutamyl-meso-2,6-diaminopimelate <=> UDP-N-acetylmuramoyl-L-alanyl-D-glutamyl-6-carboxy-L-lysyl-D-alanyl-D-alanine. ATP + UDP-N-acetylmuramoyl-L-alanyl-gamma-D-glutamyl-meso-2,6-diaminopimelate + D-Alanyl-D-alanine <=> ADP + Orthophosphate + UDP-N-acetylmuramoyl-L-alanyl-D-glutamyl-6-carboxy-L-lysyl-D-alanyl-D-alanine (R04617, EC 6.3.2.10). Catalysed by UDP-N-acetylmuramoyl-tripeptide--D-alanyl-D-alanine ligase: murF (N175_04025).
* UDP-N-acetylmuramoyl-L-alanyl-D-glutamyl-6-carboxy-L-lysyl-D-alanyl-D-alanine <=> Undecaprenyl-diphospho-N-acetylmuramoyl-L-alanyl-D-glutamyl-meso-2,6-diaminopimeloyl-D-alanyl-D-alanine. UDP-N-acetylmuramoyl-L-alanyl-D-glutamyl-6-carboxy-L-lysyl-D-alanyl-D-alanine + di-trans,poly-cis-Undecaprenyl phosphate <=> UMP + Undecaprenyl-diphospho-N-acetylmuramoyl-L-alanyl-D-glutamyl-meso-2,6-diaminopimeloyl-D-alanyl-D-alanine (R05630, EC 2.7.8.13). Catalysed by phospho-N-acetylmuramoyl-pentapeptide-transferase: mraY (N175_04030).
* UDP-glucose <=> D-Glucose 1-phosphate. UDP-glucose + H2O <=> UMP + D-Glucose 1-phosphate (R00287, EC 3.6.1.9). Catalysed by nucleoside triphosphate diphosphatase: mazG.
* Sucrose <=> D-Glucose + D-Fructose. Sucrose + H2O <=> D-Fructose + D-Glucose (R00801, EC 3.2.1.10, 3.2.1.26). Catalysed by oligo-1,6-glucosidase: N175_17635; beta-fructofuranosidase: N175_07585.
* alpha,alpha'-Trehalose 6-phosphate <=> D-Glucose. H2O + alpha,alpha'-Trehalose 6-phosphate <=> D-Glucose + D-Glucose 6-phosphate (R00837, EC 3.2.1.93). Catalysed by trehalose-6-phosphate hydrolase: N175_11050.
* Cellulose <=> Cellodextrin. Cellulose + H2O <=> Cellulose + Cellodextrin (R11307, EC 3.2.1.4). Catalysed by endoglucanase: N175_10435.
* Cellodextrin <=> Cellobiose (R11308, EC 3.2.1.4). Catalysed by endoglucanase: N175_10435.
* L-Arabinose <=> L-Ribulose (R01761, EC 5.3.1.4). Catalysed by L-arabinose isomerase: N175_01395.
* O-Succinyl-L-homoserine <=> 2-Oxobutanoate. O-Succinyl-L-homoserine + H2O <=> 2-Oxobutanoate + Succinate + Ammonia (R00999, EC 2.5.1.48). Catalysed by cystathionine gamma-synthase: N175_02595.
* O-Succinyl-L-homoserine <=> L-Homocysteine. O-Succinyl-L-homoserine + Hydrogen sulfide <=> L-Homocysteine + Succinate (R01288, EC 2.5.1.48). Catalysed by cystathionine gamma-synthase: N175_02595.
* Nicotinate D-ribonucleotide <=> Deamino-NAD+. Deamino-NAD+ + H2O <=> AMP + Nicotinate D-ribonucleotide (R03004, EC 3.6.1.9). Catalysed by nucleoside triphosphate diphosphatase: mazG.
* Nicotinate D-ribonucleotide <=> Nicotinate D-ribonucleoside. Nicotinate D-ribonucleotide + H2O <=> Nicotinate D-ribonucleoside + Orthophosphate (R03346, EC 3.1.3.5). Catalysed by 5'-nucleotidase: N175_14890; 5'/3'-nucleotidase: surE; 5'-nucleotidase / UDP-sugar diphosphatase: ushA.
* Nicotinate D-ribonucleoside <=> Nicotinate. Nicotinate D-ribonucleoside + Orthophosphate <=> Nicotinate + alpha-D-Ribose 1-phosphate + H+ (R02295, EC 2.4.2.1). Catalysed by purine-nucleoside phosphorylase: deoD.
* NAD+ <=> NADP+. NADPH + NAD+ + H+ <=> NADP+ + NADH + H+ (R13176, EC 7.1.1.1). Catalysed by proton-translocating NAD(P)+ transhydrogenase subunit beta: pntB (N175_14775).
* dGDP <=> dGMP. ATP + dGMP <=> ADP + dGDP (R02090, EC 2.7.4.8). Catalysed by guanylate kinase: N175_00060.
* dCDP <=> dCMP. ATP + dCMP <=> ADP + dCDP (R01665, EC 2.7.4.25). Catalysed by CMP/dCMP kinase: N175_09950.
* L-Alanine <=> Pyruvate. L-Alanine + NAD+ + H2O <=> Pyruvate + Ammonia + NADH + H+ (R00396, EC 1.4.1.1). Catalysed by alanine dehydrogenase: N175_09905.
* L-Alanine <=> D-Alanine (R00401, EC 5.1.1.1). Catalysed by alanine racemase: alr (N175_14170).
* L-Citrulline <=> L-Arginine. L-Arginine + H2O <=> L-Citrulline + Ammonia (R00552, EC 3.5.3.6). Catalysed by arginine deiminase: N175_02515, N175_13905.
* L-Arginine <=> D-Arginine (R00567, EC 5.1.1.10). Catalysed by amino-acid racemase: N175_07880.
* Indole <=> L-Tryptophan. L-Tryptophan + H2O <=> Indole + Pyruvate + Ammonia (R00673, EC 4.1.99.1). Catalysed by tryptophanase: tnaA (N175_11350).
* Indole <=> L-Tryptophan. L-Serine + Indole <=> L-Tryptophan + H2O (R00674, EC 4.2.1.20). Catalysed by tryptophan synthase alpha chain: N175_09770; tryptophan synthase beta chain: N175_09765.
* D-Gluconic acid <=> 6-Phospho-D-gluconate. ATP + D-Gluconic acid <=> ADP + 6-Phospho-D-gluconate (R01737, EC 2.7.1.12). Catalysed by gluconokinase: idnK (N175_06190).
* O-Phospho-L-serine <=> L-Cysteine. O-Phospho-L-serine + Hydrogen sulfide <=> L-Cysteine + Orthophosphate (R07274, EC 2.5.1.47). Catalysed by cysteine synthase: N175_06060, N175_10755.
* Thymine <=> Thymidine. Thymidine + Orthophosphate <=> Thymine + 2-Deoxy-D-ribose 1-phosphate (R01570, EC 2.4.2.2, 2.4.2.4). Catalysed by thymidine phosphorylase: N175_04275; purine/pyrimidine-nucleoside phosphorylase: N175_16255.
* Thymidine <=> dTMP. ATP + Thymidine <=> ADP + dTMP (R01567, EC 2.7.1.21). Catalysed by thymidine kinase: N175_09325.
* dTTP <=> dTMP. dTTP + H2O <=> dTMP + Diphosphate (R11323, EC 3.6.1.9). Catalysed by nucleoside triphosphate diphosphatase: mazG.
* dTMP <=> Thymine. dTMP + H2O <=> Thymine + 2-Deoxy-D-ribose 1-phosphate (R12956, EC 3.2.2.10). Catalysed by pyrimidine/purine-5'-nucleotide nucleosidase: N175_11120.
* Thymidine <=> dTMP. dTMP + H2O <=> Thymidine + Orthophosphate (R01569, EC 3.1.3.5, 3.1.3.89, 3.1.3.-). Catalysed by 5'-nucleotidase: N175_14890; 5'/3'-nucleotidase: surE; 5'-deoxynucleotidase: N175_05990; pyrimidine 5'-nucleotidase: N175_14940; 5'-nucleotidase / UDP-sugar diphosphatase: ushA.
* 3-Hydroxypimeloyl-CoA <=> 3-Oxopimeloyl-CoA. 3-Hydroxypimeloyl-CoA + NAD+ <=> 3-Oxopimeloyl-CoA + NADH + H+ (R05305, EC 1.1.1.35). Catalysed by 3-hydroxyacyl-CoA dehydrogenase / enoyl-CoA hydratase / 3-hydroxybutyryl-CoA epimerase: fadJ; 3-hydroxyacyl-CoA dehydrogenase / enoyl-CoA hydratase / 3-hydroxybutyryl-CoA epimerase / enoyl-CoA isomerase: fadB.
* 3-Oxopimeloyl-CoA <=> Glutaryl-CoA. 3-Oxopimeloyl-CoA + CoA <=> Glutaryl-CoA + Acetyl-CoA (R05586, EC 2.3.1.16). Catalysed by acetyl-CoA acyltransferase: fadA, fadI.
* HCO3- <=> CO2. HCO3- + H+ <=> CO2 + H2O (R10092, EC 4.2.1.1). Catalysed by carbonic anhydrase: N175_15635.
* Starch <=> Dextrin. Starch <=> Dextrin + Maltose (R02112, EC 3.2.1.1, 3.2.1.133). Catalysed by alpha-amylase: N175_17850; cyclomaltodextrinase / maltogenic alpha-amylase / neopullulanase: N175_18540.
